One subsystem of blankName (saracardoso/Metabolic_Models), a genome-scale metabolic model of Homo sapiens: 59 reactions and 13 genes.

1. MAR03107, EC 1.3.8.7, 1.3.8.8, 1.3.8.9, 1.3.99.-
   docosanoyl-CoA + FAD -> (2E)-docosenoyl-CoA + FADH2  (mitochondria)
   Genes: ACADVL or ACADL or ACADM or ACAD9

2. MAR03108, EC 4.2.1.17
   (2E)-docosenoyl-CoA + H2O -> 3-hydroxydocosanoyl-CoA  (mitochondria)
   Genes: HADHA and EHHADH and ECHS1

3. MAR03109, EC 1.1.1.35, 1.1.1.211
   3-hydroxydocosanoyl-CoA + NAD+ -> 3-oxodocosanoyl-CoA + H+ + NADH  (mitochondria)
   Genes: HSD17B10 and HADHA and HADH

4. MAR03110, EC 2.3.1.16, 1.1.1.211
   3-oxodocosanoyl-CoA + CoA -> acetyl-CoA + eicosanoyl-CoA  (mitochondria)
   Genes: HADHA and HADHB and ACAA2

5. MAR03111, EC 1.3.8.7, 1.3.8.8, 1.3.8.9, 1.3.99.-
   eicosanoyl-CoA + FAD -> (2E)-eicosenoyl-CoA + FADH2  (mitochondria)
   Genes: ACADVL or ACADL or ACADM or ACAD9

6. MAR03112, EC 4.2.1.17
   (2E)-eicosenoyl-CoA + H2O -> 3-hydroxyeicosanoyl-CoA  (mitochondria)
   Genes: HADHA and EHHADH and ECHS1

7. MAR03113, EC 1.1.1.35, 1.1.1.211
   3-hydroxyeicosanoyl-CoA + NAD+ -> 3-oxoeicosanoyl-CoA + H+ + NADH  (mitochondria)
   Genes: HSD17B10 and HADHA and HADH

8. MAR03114, EC 2.3.1.16, 1.1.1.211
   3-oxoeicosanoyl-CoA + CoA -> acetyl-CoA + stearoyl-CoA  (mitochondria)
   Genes: HADHA and HADHB and ACAA2

9. MAR03115, EC 1.3.8.7, 1.3.8.8, 1.3.8.9, 1.3.99.-
   FAD + stearoyl-CoA -> (2E)-octadecenoyl-CoA + FADH2  (mitochondria)
   Genes: ACADVL or ACADL or ACADM or ACAD9

10. MAR03116, EC 4.2.1.17
   (2E)-octadecenoyl-CoA + H2O -> 3-hydroxyoctadecanoyl-CoA  (mitochondria)
   Genes: HADHA and EHHADH and ECHS1
   Rhea 35349, 35347; KEGG R07760

11. MAR03117, EC 1.1.1.35, 1.1.1.211
   3-hydroxyoctadecanoyl-CoA + NAD+ -> 3-oxooctadecanoyl-CoA + H+ + NADH  (mitochondria)
   Genes: HSD17B10 and HADHA and HADH
   Rhea 35276, 35275

12. MAR03118, EC 2.3.1.16, 1.1.1.211
   3-oxooctadecanoyl-CoA + CoA -> acetyl-CoA + palmitoyl-CoA  (mitochondria)
   Genes: HADHA and HADHB and ACAA2

13. MAR03121, EC 1.3.8.7, 1.3.8.8, 1.3.8.9, 1.3.99.-
   FAD + palmitoyl-CoA -> (2E)-hexadecenoyl-CoA + FADH2  (mitochondria)
   Genes: ACADVL or ACADL or ACADM or ACAD9
   Evidence: PMID 13295225, 1540149
   KEGG R01279; MetaNetX MNXR125070 Closed in the default model.

14. MAR03122, EC 4.2.1.17
   (2E)-hexadecenoyl-CoA + H2O -> (S)-3-hydroxyhexadecanoyl-CoA  (mitochondria)
   Genes: HADHA and EHHADH and ECHS1
   Evidence: PMID 8012501, 8188243, 1550553
   KEGG R04738; MetaNetX MNXR105372, MNXR97892

15. MAR03123, EC 1.1.1.35, 1.1.1.211
   (S)-3-hydroxyhexadecanoyl-CoA + NAD+ -> 3-oxopalmitoyl-CoA + H+ + NADH  (mitochondria)
   Genes: HSD17B10 and HADHA and HADH
   Evidence: PMID 10231530, 10329704, 1550553, 1651711, 7150615, 8188243, 8687463, 9553139
   KEGG R04737; MetaNetX MNXR100548, MNXR105371

16. MAR03125, EC 2.3.1.16, 1.1.1.211
   3-oxopalmitoyl-CoA + CoA -> acetyl-CoA + myristoyl-CoA  (mitochondria)
   Genes: HADHA and HADHB and ACAA2
   Evidence: PMID 10706581, 1121274, 1679347, 3194209, 6378901, 8241273
   KEGG R03991; MetaNetX MNXR95203

17. MAR03128, EC 1.3.8.7, 1.3.8.8, 1.3.8.9, 1.3.99.-
   FAD + myristoyl-CoA -> (2E)-tetradecenoyl-CoA + FADH2  (mitochondria)
   Genes: ACADVL or ACADL or ACADM or ACAD9
   Evidence: PMID 13295225, 1540149
   KEGG R03990; MetaNetX MNXR95300 Closed in the default model.

18. MAR03129, EC 4.2.1.17
   (2E)-tetradecenoyl-CoA + H2O -> (S)-3-hydroxytetradecanoyl-CoA  (mitochondria)
   Genes: HADHA and EHHADH and ECHS1
   Evidence: PMID 8012501, 8188243, 1550553
   KEGG R04740; MetaNetX MNXR105373, MNXR97891

19. MAR03130, EC 1.1.1.35, 1.1.1.211
   (S)-3-hydroxytetradecanoyl-CoA + NAD+ -> 3-oxotetradecanoyl-CoA + H+ + NADH  (mitochondria)
   Genes: HSD17B10 and HADHA and HADH
   Evidence: PMID 10231530, 10329704, 1550553, 1651711, 7150615, 8188243, 8687463, 9553139, 1550553
   KEGG R04739; MetaNetX MNXR100547

20. MAR03132, EC 2.3.1.16, 1.1.1.211
   3-oxotetradecanoyl-CoA + CoA -> acetyl-CoA + lauroyl-CoA  (mitochondria)
   Genes: HADHA and HADHB and ACAA2
   Evidence: PMID 1121274, 1679347, 3194209, 6378901, 8241273, 1550553
   KEGG R03858; MetaNetX MNXR95201

21. MAR03135, EC 1.3.8.7, 1.3.8.8, 1.3.8.9, 1.3.99.-
   FAD + lauroyl-CoA -> (2E)-dodecenoyl-CoA + FADH2  (mitochondria)
   Genes: ACADVL or ACADL or ACADM or ACAD9
   Evidence: PMID 13295225, 1540149
   KEGG R03857; MetaNetX MNXR95299 Closed in the default model.

22. MAR03136, EC 4.2.1.17
   (2E)-dodecenoyl-CoA + H2O -> (S)-3-hydroxydodecanoyl-CoA  (mitochondria)
   Genes: HADHA and EHHADH and ECHS1
   Evidence: PMID 8012501, 8188243, 13295248
   KEGG R04170; MetaNetX MNXR97890

23. MAR03137, EC 1.1.1.35, 1.1.1.211
   (S)-3-hydroxydodecanoyl-CoA + NAD+ -> 3-oxododecanoyl-CoA + H+ + NADH  (mitochondria)
   Genes: HSD17B10 and HADHA and HADH
   Evidence: PMID 10231530, 10329704, 1550553, 1651711, 7150615, 8188243, 8687463, 9553139, 8687463
   KEGG R04741; MetaNetX MNXR100546

24. MAR03139, EC 2.3.1.16, 1.1.1.211
   3-oxododecanoyl-CoA + CoA -> acetyl-CoA + decanoyl-CoA  (mitochondria)
   Genes: HADHA and HADHB and ACAA2
   Evidence: PMID 1121274, 1679347, 3194209, 6378901, 8241273, 1550553
   Rhea 31185, 31183; KEGG R04742; MetaNetX MNXR95199, MNXR95200

25. MAR03142, EC 1.3.8.7, 1.3.99.-
   decanoyl-CoA + FAD -> (2E)-decenoyl-CoA + FADH2  (mitochondria)
   Genes: ACADM or ACAD9
   Evidence: PMID 13295225, 3597357
   KEGG R04754; MetaNetX MNXR109095 Closed in the default model.

26. MAR03143, EC 4.2.1.17
   (2E)-decenoyl-CoA + H2O -> (S)-hydroxydecanoyl-CoA  (mitochondria)
   Genes: HADHA and EHHADH and ECHS1
   Evidence: PMID 8012501, 8188243, 13295248
   KEGG R04744; MetaNetX MNXR97889

27. MAR03144, EC 1.1.1.35, 1.1.1.211
   (S)-hydroxydecanoyl-CoA + NAD+ -> 3-oxodecanoyl-CoA + H+ + NADH  (mitochondria)
   Genes: HSD17B10 and HADHA and HADH
   Evidence: PMID 10231530, 10329704, 1550553, 1651711, 7150615, 8188243, 8687463, 9553139, 8687463
   KEGG R04743; MetaNetX MNXR100545

28. MAR03146, EC 2.3.1.16, 1.1.1.211
   3-oxodecanoyl-CoA + CoA -> acetyl-CoA + octanoyl-CoA  (mitochondria)
   Genes: HADHA and HADHB and ACAA2
   Evidence: PMID 1121274, 1679347, 3194209, 6378901, 8241273, 1550553
   Rhea 31089, 31087; KEGG R03778; MetaNetX MNXR95198

29. MAR03149, EC 1.3.8.7, 1.3.99.-
   FAD + octanoyl-CoA -> (2E)-octenoyl-CoA + FADH2  (mitochondria)
   Genes: ACADM or ACAD9
   Evidence: PMID 13295225, 3597357
   KEGG R03777; MetaNetX MNXR95304 Closed in the default model.

30. MAR03150, EC 4.2.1.17
   (2E)-octenoyl-CoA + H2O -> (S)-hydroxyoctanoyl-CoA  (mitochondria)
   Genes: HADHA and EHHADH and ECHS1
   Evidence: PMID 8012501, 8188243, 13295248
   KEGG R04746; MetaNetX MNXR97888

31. MAR03151, EC 1.1.1.35, 1.1.1.211
   (S)-hydroxyoctanoyl-CoA + NAD+ -> 3-oxooctanoyl-CoA + H+ + NADH  (mitochondria)
   Genes: HSD17B10 and HADHA and HADH
   Evidence: PMID 10231530, 10329704, 1550553, 1651711, 7150615, 8188243, 8687463, 9553139, 8687463
   KEGG R04745; MetaNetX MNXR100544

32. MAR03153, EC 2.3.1.16, 1.1.1.211
   3-oxooctanoyl-CoA + CoA -> acetyl-CoA + hexanoyl-CoA  (mitochondria)
   Genes: HADHA and HADHB and ACAA2
   Evidence: PMID 1121274, 1679347, 3194209, 6378901, 8241273, 1550553
   Rhea 31205, 31203; KEGG R04747; MetaNetX MNXR109092

33. MAR03156, EC 1.3.8.5
   FAD + hexanoyl-CoA -> (2E)-hexenoyl-CoA + FADH2  (mitochondria)
   Genes: ACADSB
   Evidence: PMID 13295225, 3597357
   KEGG R04751; MetaNetX MNXR109093 Closed in the default model.

34. MAR03157, EC 4.2.1.17
   (2E)-hexenoyl-CoA + H2O -> (S)-hydroxyhexanoyl-CoA  (mitochondria)
   Genes: HADHA and EHHADH and ECHS1
   Evidence: PMID 8012501, 8188243, 13295248
   KEGG R04749; MetaNetX MNXR97886

35. MAR03158, EC 1.1.1.35, 1.1.1.211
   (S)-hydroxyhexanoyl-CoA + NAD+ -> 3-oxohexanoyl-CoA + H+ + NADH  (mitochondria)
   Genes: HSD17B10 and HADHA and HADH
   Evidence: PMID 10231530, 10329704, 1550553, 1651711, 7150615, 8188243, 8687463, 9553139, 8687463
   KEGG R04748; MetaNetX MNXR100543

36. MAR03160, EC 2.3.1.16, 1.1.1.211
   3-oxohexanoyl-CoA + CoA -> acetyl-CoA + butyryl-CoA  (mitochondria)
   Genes: HADHA and HADHB and ACAA2
   Evidence: PMID 10806397, 1121274, 1679347, 1735445, 1979337, 2048733, 3194209, 6378901, 8241273, 1550553
   KEGG R01177; MetaNetX MNXR95196

37. MAR03398, EC 4.2.1.17, 1.1.1.35, 1.1.1.211, 1.3.8.7, 1.3.8.8, 1.3.8.9, 2.3.1.16
   (9E)-tetradecenoyl-CoA + 6 CoA + 5 FAD + 6 H2O + 6 NAD+ -> 7 acetyl-CoA + 5 FADH2 + 6 H+ + 6 NADH  (mitochondria)
   Genes: ACAA1 or HSD17B10 or ACADVL or HADHA or ACADL or ACADM or ECHS1 or HADHB or HADH or ACAA2 or ACAD9 Closed in the default model.

38. MAR03406, EC 4.2.1.17, 1.1.1.35, 1.1.1.211, 1.3.8.7, 1.3.8.8, 1.3.8.9, 2.3.1.16
   (13Z)-octadecenoyl-CoA + 8 CoA + 7 FAD + 8 H2O + 8 NAD+ -> 9 acetyl-CoA + 7 FADH2 + 8 H+ + 8 NADH  (mitochondria)
   Genes: ACAA1 or HSD17B10 or ACADVL or HADHA or ACADL or ACADM or ECHS1 or HADHB or HADH or ACAA2 or ACAD9 Closed in the default model.

39. MAR03407, EC 4.2.1.17, 1.1.1.35, 1.1.1.211, 1.3.8.7, 1.3.8.8, 1.3.8.9, 2.3.1.16
   (9E)-octadecenoyl-CoA + 8 CoA + 7 FAD + 8 H2O + 8 NAD+ -> 9 acetyl-CoA + 7 FADH2 + 8 H+ + 8 NADH  (mitochondria)
   Genes: ACAA1 or HSD17B10 or ACADVL or HADHA or ACADL or ACADM or ECHS1 or HADHB or HADH or ACAA2 or ACAD9 Closed in the default model.

40. MAR03408, EC 4.2.1.17, 1.1.1.35, 1.1.1.211, 1.3.8.7, 1.3.8.8, 1.3.8.9, 2.3.1.16
   (7Z)-octadecenoyl-CoA + 8 CoA + 7 FAD + 8 H2O + 8 NAD+ -> 9 acetyl-CoA + 7 FADH2 + 8 H+ + 8 NADH  (mitochondria)
   Genes: ACAA1 or HSD17B10 or ACADVL or HADHA or ACADL or ACADM or ECHS1 or HADHB or HADH or ACAA2 or ACAD9 Closed in the default model.

41. MAR03409, EC 4.2.1.17, 1.1.1.35, 1.1.1.211, 1.3.8.7, 1.3.8.8, 1.3.8.9, 2.3.1.16
   (6Z,9Z)-octadecadienoyl-CoA + 8 CoA + 6 FAD + 8 H2O + 8 NAD+ -> 9 acetyl-CoA + 6 FADH2 + 8 H+ + 8 NADH  (mitochondria)
   Genes: ACAA1 or HSD17B10 or ACADVL or HADHA or ACADL or ACADM or ECHS1 or HADHB or HADH or ACAA2 or ACAD9 Closed in the default model.

42. MAR03411, EC 4.2.1.17, 1.1.1.35, 1.1.1.211, 1.3.8.7, 1.3.8.8, 1.3.8.9, 2.3.1.16
   9-eicosenoyl-CoA + 9 CoA + 8 FAD + 9 H2O + 9 NAD+ -> 10 acetyl-CoA + 8 FADH2 + 9 H+ + 9 NADH  (mitochondria)
   Genes: ACAA1 or HSD17B10 or ACADVL or HADHA or ACADL or ACADM or ECHS1 or HADHB or HADH or ACAA2 or ACAD9 Closed in the default model.

43. MAR03413, EC 4.2.1.17, 1.1.1.35, 1.1.1.211, 1.3.8.7, 1.3.8.8, 1.3.8.9, 2.3.1.16
   (8Z,11Z)-eicosadienoyl-CoA + 9 CoA + 7 FAD + 9 H2O + 9 NAD+ -> 10 acetyl-CoA + 7 FADH2 + 9 H+ + 9 NADH  (mitochondria)
   Genes: ACAA1 or HSD17B10 or ACADVL or HADHA or ACADL or ACADM or ECHS1 or HADHB or HADH or ACAA2 or ACAD9 Closed in the default model.

44. MAR03414, EC 4.2.1.17, 1.1.1.35, 1.1.1.211, 1.3.8.7, 1.3.8.8, 1.3.8.9, 2.3.1.16
   (5Z,8Z,11Z)-eicosatrienoyl-CoA + 9 CoA + 6 FAD + 9 H2O + 9 NAD+ -> 10 acetyl-CoA + 6 FADH2 + 9 H+ + 9 NADH  (mitochondria)
   Genes: ACAA1 or HSD17B10 or ACADVL or HADHA or ACADL or ACADM or ECHS1 or HADHB or HADH or ACAA2 or ACAD9 Closed in the default model.

45. MAR03416, EC 4.2.1.17, 1.1.1.35, 1.1.1.211, 1.3.8.7, 1.3.8.8, 1.3.8.9, 2.3.1.16
   (11Z)-docosenoyl-CoA + 10 CoA + 9 FAD + 10 H2O + 10 NAD+ -> 11 acetyl-CoA + 9 FADH2 + 10 H+ + 10 NADH  (mitochondria)
   Genes: ACAA1 or HSD17B10 or ACADVL or HADHA or ACADL or ACADM or ECHS1 or HADHB or HADH or ACAA2 or ACAD9 Closed in the default model.

46. MAR03421, EC 4.2.1.17, 1.1.1.35, 1.1.1.211, 1.3.8.7, 1.3.8.8, 1.3.8.9, 2.3.1.16
   (7Z,10Z,13Z,16Z)-docosatetraenoyl-CoA + 10 CoA + 6 FAD + 10 H2O + 10 NAD+ -> 11 acetyl-CoA + 6 FADH2 + 10 H+ + 10 NADH  (mitochondria)
   Genes: ACAA1 or HSD17B10 or ACADVL or HADHA or ACADL or ACADM or ECHS1 or HADHB or HADH or ACAA2 or ACAD9 Closed in the default model.

47. MAR03422, EC 4.2.1.17, 1.1.1.35, 1.1.1.211, 1.3.8.7, 1.3.8.8, 1.3.8.9, 2.3.1.16
   (4Z,7Z,10Z,13Z,16Z)-docosapentaenoyl-CoA + 10 CoA + 5 FAD + 10 H2O + 10 NAD+ -> 11 acetyl-CoA + 5 FADH2 + 10 H+ + 10 NADH  (mitochondria)
   Genes: ACAA1 or HSD17B10 or ACADVL or HADHA or ACADL or ACADM or ECHS1 or HADHB or HADH or ACAA2 or ACAD9 Closed in the default model.

48. MAR03423, EC 4.2.1.17, 1.1.1.35, 1.1.1.211, 1.3.8.7, 1.3.8.8, 1.3.8.9, 2.3.1.16
   (11Z,14Z)-eicosadienoyl-CoA + 9 CoA + 7 FAD + 9 H2O + 9 NAD+ -> 10 acetyl-CoA + 7 FADH2 + 9 H+ + 9 NADH  (mitochondria)
   Genes: ACAA1 or HSD17B10 or ACADVL or HADHA or ACADL or ACADM or ECHS1 or HADHB or HADH or ACAA2 or ACAD9 Closed in the default model.

49. MAR03424, EC 4.2.1.17, 1.1.1.35, 1.1.1.211, 1.3.8.7, 1.3.8.8, 1.3.8.9, 2.3.1.16
   (13Z,16Z)-docosadienoyl-CoA + 10 CoA + 8 FAD + 10 H2O + 10 NAD+ -> 11 acetyl-CoA + 8 FADH2 + 10 H+ + 10 NADH  (mitochondria)
   Genes: ACAA1 or HSD17B10 or ACADVL or HADHA or ACADL or ACADM or ECHS1 or HADHB or HADH or ACAA2 or ACAD9 Closed in the default model.

50. MAR03425, EC 4.2.1.17, 1.1.1.35, 1.1.1.211, 1.3.8.7, 1.3.8.8, 1.3.8.9, 2.3.1.16
   10,13,16-docosatrienoyl-CoA + 10 CoA + 7 FAD + 10 H2O + 10 NAD+ -> 11 acetyl-CoA + 7 FADH2 + 10 H+ + 10 NADH  (mitochondria)
   Genes: ACAA1 or HSD17B10 or ACADVL or HADHA or ACADL or ACADM or ECHS1 or HADHB or HADH or ACAA2 or ACAD9 Closed in the default model.

51. MAR03426, EC 4.2.1.17, 1.1.1.35, 1.1.1.211, 1.3.8.7, 1.3.8.8, 1.3.8.9, 2.3.1.16
   8 CoA + 5 FAD + 8 H2O + linolenoyl-CoA + 8 NAD+ -> 9 acetyl-CoA + 5 FADH2 + 8 H+ + 8 NADH  (mitochondria)
   Genes: ACAA1 or HSD17B10 or ACADVL or HADHA or ACADL or ACADM or ECHS1 or HADHB or HADH or ACAA2 or ACAD9 Closed in the default model.

52. MAR09719, EC 4.2.1.17, 1.1.1.35, 1.1.1.211, 1.3.8.7, 1.3.8.8, 1.3.8.9, 2.3.1.16
   (6Z,9Z,12Z,15Z)-octadecatetraenoyl-CoA + 8 CoA + 4 FAD + 8 H2O + 8 NAD+ -> 9 acetyl-CoA + 4 FADH2 + 8 H+ + 8 NADH  (mitochondria)
   Genes: ACAA1 or HSD17B10 or ACADVL or HADHA or ACADL or ACADM or ECHS1 or HADHB or HADH or ACAA2 or ACAD9 Closed in the default model.

53. MAR03427, EC 4.2.1.17, 1.1.1.35, 1.1.1.211, 1.3.8.7, 1.3.8.8, 1.3.8.9, 2.3.1.16
   (8Z,11Z,14Z,17Z)-eicosatetraenoyl-CoA + 9 CoA + 5 FAD + 9 H2O + 9 NAD+ -> 10 acetyl-CoA + 5 FADH2 + 9 H+ + 9 NADH  (mitochondria)
   Genes: ACAA1 or HSD17B10 or ACADVL or HADHA or ACADL or ACADM or ECHS1 or HADHB or HADH or ACAA2 or ACAD9 Closed in the default model.

54. MAR03428, EC 4.2.1.17, 1.1.1.35, 1.1.1.211, 1.3.8.7, 1.3.8.8, 1.3.8.9, 2.3.1.16
   (5Z,8Z,11Z,14Z,17Z)-eicosapentaenoyl-CoA + 9 CoA + 4 FAD + 9 H2O + 9 NAD+ -> 10 acetyl-CoA + 4 FADH2 + 9 H+ + 9 NADH  (mitochondria)
   Genes: ACAA1 or HSD17B10 or ACADVL or HADHA or ACADL or ACADM or ECHS1 or HADHB or HADH or ACAA2 or ACAD9 Closed in the default model.

55. MAR03429, EC 4.2.1.17, 1.1.1.35, 1.1.1.211, 1.3.8.7, 1.3.8.8, 1.3.8.9, 2.3.1.16
   (7Z,10Z,13Z,16Z,19Z)-docosapentaenoyl-CoA + 10 CoA + 5 FAD + 10 H2O + 10 NAD+ -> 11 acetyl-CoA + 5 FADH2 + 10 H+ + 10 NADH  (mitochondria)
   Genes: ACAA1 or HSD17B10 or ACADVL or HADHA or ACADL or ACADM or ECHS1 or HADHB or HADH or ACAA2 or ACAD9 Closed in the default model.

56. MAR03430, EC 4.2.1.17, 1.1.1.35, 1.1.1.211, 1.3.8.7, 1.3.8.8, 1.3.8.9, 2.3.1.16
   (4Z,7Z,10Z,13Z,16Z,19Z)-docosahexaenoyl-CoA + 10 CoA + 4 FAD + 10 H2O + 10 NAD+ -> 11 acetyl-CoA + 4 FADH2 + 10 H+ + 10 NADH  (mitochondria)
   Genes: ACAA1 or HSD17B10 or ACADVL or HADHA or ACADL or ACADM or ECHS1 or HADHB or HADH or ACAA2 or ACAD9 Closed in the default model.

57. MAR03431, EC 4.2.1.17, 1.1.1.35, 1.1.1.211, 1.3.8.7, 1.3.8.8, 1.3.8.9, 2.3.1.16
   (11Z,14Z,17Z)-eicosatrienoyl-CoA + 9 CoA + 6 FAD + 9 H2O + 9 NAD+ -> 10 acetyl-CoA + 6 FADH2 + 9 H+ + 9 NADH  (mitochondria)
   Genes: ACAA1 or HSD17B10 or ACADVL or HADHA or ACADL or ACADM or ECHS1 or HADHB or HADH or ACAA2 or ACAD9 Closed in the default model.

58. MAR03432, EC 4.2.1.17, 1.1.1.35, 1.1.1.211, 1.3.8.7, 1.3.8.8, 1.3.8.9, 2.3.1.16
   13,16,19-docosatrienoyl-CoA + 10 CoA + 7 FAD + 10 H2O + 10 NAD+ -> 11 acetyl-CoA + 7 FADH2 + 10 H+ + 10 NADH  (mitochondria)
   Genes: ACAA1 or HSD17B10 or ACADVL or HADHA or ACADL or ACADM or ECHS1 or HADHB or HADH or ACAA2 or ACAD9 Closed in the default model.

59. MAR03433, EC 4.2.1.17, 1.1.1.35, 1.1.1.211, 1.3.8.7, 1.3.8.8, 1.3.8.9, 2.3.1.16
   10,13,16,19-docosatetraenoyl-CoA + 10 CoA + 6 FAD + 10 H2O + 10 NAD+ -> 11 acetyl-CoA + 6 FADH2 + 10 H+ + 10 NADH  (mitochondria)
   Genes: ACAA1 or HSD17B10 or ACADVL or HADHA or ACADL or ACADM or ECHS1 or HADHB or HADH or ACAA2 or ACAD9 Closed in the default model.

Subsystem: Beta oxidation of even-chain fatty acids (mitochondrial)